KBase model GCF_001636015.1: Reactions with no subsystem (part 2 of 2)
Organism: Moraxella ovis
196 reactions and 159 genes.

92. 15-methyl-3-oxo-hexa-decanoyl-ACP:NADP+ oxidoreductase (rxn05405_c0), EC 1.1.1.0
   NADPH + H+ + 15-methyl-3-oxo-hexa-decanoyl-ACP ⇌ NADP + 15-methyl-3-hydroxy-hexa-decanoyl-ACP  (cytosol)
   Genes: MOVS_RS08370 and MOVS_RS03895

93. 15-methyl-3-hydroxy-hexa-decanoyl-ACP hydro-lyase (rxn05406_c0), EC 4.2.1.0
   15-methyl-3-hydroxy-hexa-decanoyl-ACP → H2O + 15-methyl-trans-hexa-dec-2-enoyl-ACP  (cytosol)

94. 15-methyl-trans-hexa-dec-2-enoyl-ACP:NAD+ oxidoreductase (A-specific) (rxn05444_c0), EC 1.3.1.0
   NADH + H+ + 15-methyl-trans-hexa-dec-2-enoyl-ACP → NAD + 15-methyl-hexa-decanoyl-ACP  (cytosol)
   Genes: MOVS_RS04070

95. 4-methyl-3-oxo-pentanoyl-ACP:NADP+ oxidoreductase (rxn05410_c0), EC 1.1.1.0
   NADPH + H+ + 4-methyl-3-oxo-pentanoyl-ACP ⇌ NADP + 4-methyl-3-hydroxy-pentanoyl-ACP  (cytosol)
   Genes: MOVS_RS08370 and MOVS_RS03895

96. 4-methyl-3-oxo-hexanoyl-ACP:NADP+ oxidoreductase (rxn05360_c0), EC 1.1.1.0
   NADPH + H+ + 4-methyl-3-oxo-hexanoyl-ACP ⇌ NADP + 4-methyl-3-hydroxy-hexanoyl-ACP  (cytosol)
   Genes: MOVS_RS08370 and MOVS_RS03895

97. 4-methyl-3-hydroxy-hexanoyl-ACP hydro-lyase (rxn05361_c0), EC 4.2.1.0
   4-methyl-3-hydroxy-hexanoyl-ACP → H2O + 4-methyl-trans-hex-2-enoyl-ACP  (cytosol)

98. 4-methyl-trans-hex-2-enoyl-ACP:NAD+ oxidoreductase (A-specific) (rxn05433_c0), EC 1.3.1.0
   NADH + H+ + 4-methyl-trans-hex-2-enoyl-ACP → NAD + 4-methyl-hexanoyl-ACP  (cytosol)
   Genes: MOVS_RS04070

99. 4-methyl-hexanoyl-ACP:malonyl-[acyl-carrier-protein] C-acyltransferase (decarboxylating) (rxn05363_c0), EC 2.3.1.0
   Malonyl-acyl-carrierprotein- + 4-methyl-hexanoyl-ACP → CO2 + ACP + 6-methyl-3-oxo-octanoyl-ACP  (cytosol)
   Genes: MOVS_RS05160 and MOVS_RS00070

100. 6-methyl-3-oxo-octanoyl-ACP:NADP+ oxidoreductase (rxn05364_c0), EC 1.1.1.0
   NADPH + H+ + 6-methyl-3-oxo-octanoyl-ACP ⇌ NADP + 6-methyl-3-hydroxy-octanoyl-ACP  (cytosol)
   Genes: MOVS_RS08370 and MOVS_RS03895

101. 6-methyl-3-hydroxy-octanoyl-ACP hydro-lyase (rxn05365_c0), EC 4.2.1.0
   6-methyl-3-hydroxy-octanoyl-ACP → H2O + 6-methyl-trans-oct-2-enoyl-ACP  (cytosol)

102. 6-methyl-trans-oct-2-enoyl-ACP:NAD+ oxidoreductase (A-specific) (rxn05434_c0), EC 1.3.1.0
   NADH + H+ + 6-methyl-trans-oct-2-enoyl-ACP → NAD + 6-methyl-octanoyl-ACP  (cytosol)
   Genes: MOVS_RS04070

103. 6-methyl-octanoyl-ACP:malonyl-[acyl-carrier-protein] C-acyltransferase (decarboxylating) (rxn05367_c0), EC 2.3.1.0
   Malonyl-acyl-carrierprotein- + 6-methyl-octanoyl-ACP → CO2 + ACP + 8-methyl-3-oxo-decanoyl-ACP  (cytosol)
   Genes: MOVS_RS05160 and MOVS_RS00070

104. 8-methyl-3-oxo-decanoyl-ACP:NADP+ oxidoreductase (rxn05368_c0), EC 1.1.1.0
   NADPH + H+ + 8-methyl-3-oxo-decanoyl-ACP ⇌ NADP + 8-methyl-3-hydroxy-decanoyl-ACP  (cytosol)
   Genes: MOVS_RS08370 and MOVS_RS03895

105. 8-methyl-3-hydroxy-decanoyl-ACP hydro-lyase (rxn05369_c0), EC 4.2.1.0
   8-methyl-3-hydroxy-decanoyl-ACP → H2O + 8-methyl-trans-dec-2-enoyl-ACP  (cytosol)

106. 8-methyl-trans-dec-2-enoyl-ACP:NAD+ oxidoreductase (A-specific) (rxn05435_c0), EC 1.3.1.0
   NADH + H+ + 8-methyl-trans-dec-2-enoyl-ACP → NAD + 8-methyl-decanoyl-ACP  (cytosol)
   Genes: MOVS_RS04070

107. 8-methyl-decanoyl-ACP:malonyl-[acyl-carrier-protein] C-acyltransferase (decarboxylating) (rxn05371_c0), EC 2.3.1.0
   Malonyl-acyl-carrierprotein- + 8-methyl-decanoyl-ACP → CO2 + ACP + 10-methyl-3-oxo-dodecanoyl-ACP  (cytosol)
   Genes: MOVS_RS05160 and MOVS_RS00070

108. 10-methyl-3-oxo-dodecanoyl-ACP:NADP+ oxidoreductase (rxn05372_c0), EC 1.1.1.0
   NADPH + H+ + 10-methyl-3-oxo-dodecanoyl-ACP ⇌ NADP + 10-methyl-3-hydroxy-dodecanoyl-ACP  (cytosol)
   Genes: MOVS_RS08370 and MOVS_RS03895

109. 10-methyl-3-hydroxy-dodecanoyl-ACP hydro-lyase (rxn05373_c0), EC 4.2.1.0
   10-methyl-3-hydroxy-dodecanoyl-ACP → H2O + 10-methyl-trans-dodec-2-enoyl-ACP  (cytosol)

110. 10-methyl-trans-dodec-2-enoyl-ACP:NAD+ oxidoreductase (A-specific) (rxn05436_c0), EC 1.3.1.0
   NADH + H+ + 10-methyl-trans-dodec-2-enoyl-ACP → NAD + 10-methyl-dodecanoyl-ACP  (cytosol)
   Genes: MOVS_RS04070

111. 10-methyl-dodecanoyl-ACP:malonyl-[acyl-carrier-protein] C-acyltransferase (decarboxylating) (rxn05375_c0), EC 2.3.1.0
   Malonyl-acyl-carrierprotein- + 10-methyl-dodecanoyl-ACP → CO2 + ACP + 12-methyl-3-oxo-tetra-decanoyl-ACP  (cytosol)
   Genes: MOVS_RS05160 and MOVS_RS00070

112. 12-methyl-3-oxo-tetra-decanoyl-ACP:NADP+ oxidoreductase (rxn05376_c0), EC 1.1.1.0
   NADPH + H+ + 12-methyl-3-oxo-tetra-decanoyl-ACP ⇌ NADP + 12-methyl-3-hydroxy-tetra-decanoyl-ACP  (cytosol)
   Genes: MOVS_RS08370 and MOVS_RS03895

113. 12-methyl-3-hydroxy-tetra-decanoyl-ACP hydro-lyase (rxn05377_c0), EC 4.2.1.0
   12-methyl-3-hydroxy-tetra-decanoyl-ACP → H2O + 12-methyl-trans-tetra-dec-2-enoyl-ACP  (cytosol)

114. 12-methyl-trans-tetra-dec-2-enoyl-ACP:NAD+ oxidoreductase (A-specific) (rxn05437_c0), EC 1.3.1.0
   NADH + H+ + 12-methyl-trans-tetra-dec-2-enoyl-ACP → NAD + 12-methyl-tetra-decanoyl-ACP  (cytosol)
   Genes: MOVS_RS04070

115. 12-methyl-tetra-decanoyl-ACP:malonyl-[acyl-carrier-protein] C-acyltransferase (decarboxylating) (rxn05379_c0), EC 2.3.1.0
   Malonyl-acyl-carrierprotein- + 12-methyl-tetra-decanoyl-ACP → CO2 + ACP + 14-methyl-3-oxo-hexa-decanoyl-ACP  (cytosol)
   Genes: MOVS_RS05160 and MOVS_RS00070

116. 14-methyl-3-oxo-hexa-decanoyl-ACP:NADP+ oxidoreductase (rxn05380_c0), EC 1.1.1.0
   NADPH + H+ + 14-methyl-3-oxo-hexa-decanoyl-ACP ⇌ NADP + 14-methyl-3-hydroxy-hexa-decanoyl-ACP  (cytosol)
   Genes: MOVS_RS08370 and MOVS_RS03895

117. 14-methyl-3-hydroxy-hexa-decanoyl-ACP hydro-lyase (rxn05381_c0), EC 4.2.1.0
   14-methyl-3-hydroxy-hexa-decanoyl-ACP → H2O + 14-methyl-trans-hexa-dec-2-enoyl-ACP  (cytosol)

118. 14-methyl-trans-hexa-dec-2-enoyl-ACP:NAD+ oxidoreductase (A-specific) (rxn05438_c0), EC 1.3.1.0
   NADH + H+ + 14-methyl-trans-hexa-dec-2-enoyl-ACP → NAD + 14-methyl-hexa-decanoyl-ACP  (cytosol)
   Genes: MOVS_RS04070

119. citrate hydroxymutase (rxn00973_c0), EC 4.2.1.3
   Citrate ⇌ Isocitrate  (cytosol)
   Genes: MOVS_RS07755

120. DNA replication (rxn13783_c0)
   → DNA replication  (cytosol)
   Genes: MOVS_RS08705 and MOVS_RS02105 and MOVS_RS06880 and MOVS_RS03645 and MOVS_RS09005 and MOVS_RS04280 and MOVS_RS04260 and MOVS_RS09890 and MOVS_RS06395 and MOVS_RS04255 and MOVS_RS00595 and MOVS_RS00005 and MOVS_RS00010 and MOVS_RS07860 and MOVS_RS05090 and MOVS_RS00020 and MOVS_RS07385 and MOVS_RS05345 and MOVS_RS10220 and MOVS_RS05120

121. aminopeptidase (rxn12637_c0), EC 3.4.13.18
   H2O + gly-asp-L ⇌ Glycine + L-Aspartate  (cytosol)
   Genes: MOVS_RS01515 or MOVS_RS00250 or MOVS_RS07560 or MOVS_RS08860

122. Gly-Phe aminopeptidase (rxn12846_c0), EC 3.4.11.2
   H2O + Gly-Phe ⇌ Glycine + L-Phenylalanine  (cytosol)
   Genes: MOVS_RS01515 or MOVS_RS00250 or MOVS_RS07560 or MOVS_RS08860

123. aminopeptidase (rxn12641_c0), EC 3.4.13.18
   H2O + L-alanylglycine ⇌ Glycine + L-Alanine  (cytosol)
   Genes: MOVS_RS01515 or MOVS_RS00250 or MOVS_RS07560 or MOVS_RS08860

124. Gly-Try aminopeptidase (rxn12847_c0), EC 3.4.11.2
   H2O + Gly-Tyr ⇌ Glycine + L-Tyrosine  (cytosol)
   Genes: MOVS_RS01515 or MOVS_RS00250 or MOVS_RS07560 or MOVS_RS08860

125. aminopeptidase (rxn12646_c0), EC 3.4.13.18
   H2O + Gly-Gln ⇌ Glycine + L-Glutamine  (cytosol)
   Genes: MOVS_RS01515 or MOVS_RS00250 or MOVS_RS07560 or MOVS_RS08860

126. Gly-Cys aminopeptidase (rxn12844_c0), EC 3.4.11.2
   H2O + Gly-Cys ⇌ Glycine + L-Cysteine  (cytosol)
   Genes: MOVS_RS01515 or MOVS_RS00250 or MOVS_RS07560 or MOVS_RS08860

127. methionyl aminopeptidase (rxn12634_c0)
   H2O + gly-glu-L ⇌ L-Glutamate + Glycine  (cytosol)
   Genes: MOVS_RS01515 or MOVS_RS00250 or MOVS_RS07560 or MOVS_RS08860

128. 10-Formyltetrahydrofolate:L-glutamate ligase (ADP-forming) (rxn01210_c0), EC 6.3.2.12, 6.3.2.17
   ATP + L-Glutamate + 10-Formyltetrahydrofolate → ADP + Phosphate + H+ + 10-Formyl-THF-L-glutamate  (cytosol)
   Genes: MOVS_RS03025

129. methionyl aminopeptidase (rxn12640_c0)
   H2O + ala-L-glu-L ⇌ L-Glutamate + L-Alanine  (cytosol)
   Genes: MOVS_RS01515 or MOVS_RS00250 or MOVS_RS07560 or MOVS_RS08860

130. 4-Hydroxy-L-glutamate:2-oxoglutarate aminotransferase (rxn02339_c0), EC 2.6.1.23
   2-Oxoglutarate + 4-Hydroxy-L-glutamate ⇌ L-Glutamate + 4-Hydroxy-2-oxoglutarate  (cytosol)
   Genes: MOVS_RS06205

131. methionyl aminopeptidase (rxn12644_c0)
   H2O + ala-L-Thr-L ⇌ L-Alanine + L-Threonine  (cytosol)
   Genes: MOVS_RS01515 or MOVS_RS00250 or MOVS_RS07560 or MOVS_RS08860

132. aminopeptidase (rxn12639_c0), EC 3.4.13.18
   H2O + Ala-Gln ⇌ L-Alanine + L-Glutamine  (cytosol)
   Genes: MOVS_RS01515 or MOVS_RS00250 or MOVS_RS07560 or MOVS_RS08860

133. aminopeptidase (rxn12633_c0), EC 3.4.13.18
   H2O + ala-L-asp-L ⇌ L-Alanine + L-Aspartate  (cytosol)
   Genes: MOVS_RS01515 or MOVS_RS00250 or MOVS_RS07560 or MOVS_RS08860

134. aminopeptidase (rxn12642_c0), EC 3.4.13.18
   H2O + Ala-His ⇌ L-Alanine + L-Histidine  (cytosol)
   Genes: MOVS_RS01515 or MOVS_RS00250 or MOVS_RS07560 or MOVS_RS08860

135. methionyl aminopeptidase (rxn12636_c0)
   H2O + H+ + met-L-ala-L ⇌ L-Alanine + L-Methionine  (cytosol)
   Genes: MOVS_RS01515 or MOVS_RS00250 or MOVS_RS07560 or MOVS_RS08860

136. aminopeptidase (rxn12635_c0), EC 3.4.13.18
   H2O + Gly-Met ⇌ Glycine + L-Methionine  (cytosol)
   Genes: MOVS_RS01515 or MOVS_RS00250 or MOVS_RS07560 or MOVS_RS08860

137. Gly-Leu aminopeptidase (rxn12845_c0), EC 3.4.11.2
   H2O + Gly-Leu ⇌ Glycine + L-Leucine  (cytosol)
   Genes: MOVS_RS01515 or MOVS_RS00250 or MOVS_RS07560 or MOVS_RS08860

138. methionyl aminopeptidase (rxn12645_c0)
   H2O + gly-asn-L ⇌ Glycine + L-Asparagine  (cytosol)
   Genes: MOVS_RS01515 or MOVS_RS00250 or MOVS_RS07560 or MOVS_RS08860

139. NAD kinase (dTTP) (rxn10060_c0), EC 2.7.1.23
   NAD + TTP ⇌ NADP + H+ + dTDP  (cytosol)
   Genes: MOVS_RS03210

140. methionyl aminopeptidase (rxn12638_c0)
   H2O + gly-pro-L → Glycine + L-Proline  (cytosol)
   Genes: MOVS_RS01515 or MOVS_RS00250 or MOVS_RS07560 or MOVS_RS08860

141. (S)-2-methylbutanoyl-CoA:oxygen 2,3-oxidoreductase (rxn02268_c0), EC 1.3.99.2
   O2 + 2 2-Methylbutyryl-CoA ⇌ 2 H2O + 2 Tiglyl-CoA  (cytosol)
   Genes: MOVS_RS10030

142. FACOAL150(anteiso) (rxn05248_c0), EC 6.2.1.3
   ATP + CoA + fa4 → PPi + AMP + fa4coa  (cytosol)
   Genes: MOVS_RS02690 and MOVS_RS02685

143. NCAIR synthetase and NCAIR mutase (rxn05229_c0)
   ATP + H2CO3 + AIR → ADP + Phosphate + H+ + 5'-Phosphoribosyl-4-carboxy-5-aminoimidazole  (cytosol)
   Genes: MOVS_RS08645 and MOVS_RS08640

144. 14-methyl-trans-pentadec-2-enoyl-ACP:NAD+ oxidoreductase (A-specific) (rxn05450_c0), EC 1.3.1.0
   NADH + H+ + 14-methyl-trans-pentadec-2-enoyl-ACP → NAD + 14-methyl-pentadecanoyl-ACP  (cytosol)
   Genes: MOVS_RS04070

145. 4-amino-5-hydroxymethyl-2-methylpyrimidine synthetase (rxn09997_c0)
   H2O + AIR ⇌ 0.5 O2 + Phosphate + H+ + Glycolaldehyde + Toxopyrimidine  (cytosol)
   Genes: MOVS_RS00045

146. Acetyl-CoA:carbon-dioxide ligase (ADP-forming) (rxn06673_c0), EC 6.4.1.2
   Acetyl-CoA + Carboxybiotin-carboxyl-carrier protein → Malonyl-CoA + Holo-[carboxylase]  (cytosol)
   Genes: MOVS_RS01090 and MOVS_RS03020

147. 10-methyl-trans-undec-2-enoyl-ACP:NAD+ oxidoreductase (A-specific) (rxn05448_c0), EC 1.3.1.0
   NADH + H+ + 10-methyl-trans-undec-2-enoyl-ACP → NAD + 10-methyl-undecanoyl-ACP  (cytosol)
   Genes: MOVS_RS04070

148. 10-methyl-undecanoyl-ACP:malonyl-[acyl-carrier-protein] C-acyltransferase (decarboxylating) (rxn05425_c0), EC 2.3.1.0
   Malonyl-acyl-carrierprotein- + 10-methyl-undecanoyl-ACP → CO2 + ACP + 12-methyl-3-oxo-tridecanoyl-ACP  (cytosol)
   Genes: MOVS_RS05160 and MOVS_RS00070

149. 12-methyl-3-oxo-tridecanoyl-ACP:NADP+ oxidoreductase (rxn05426_c0), EC 1.1.1.0
   NADPH + H+ + 12-methyl-3-oxo-tridecanoyl-ACP ⇌ NADP + 12-methyl-3-hydroxy-tridecanoyl-ACP  (cytosol)
   Genes: MOVS_RS08370 and MOVS_RS03895

150. 6-methyl-trans-hept-2-enoyl-ACP:NAD+ oxidoreductase (A-specific) (rxn05446_c0), EC 1.3.1.0
   NADH + H+ + 6-methyl-trans-hept-2-enoyl-ACP → NAD + 6-methyl-heptanoyl-ACP  (cytosol)
   Genes: MOVS_RS04070

151. 6-methyl-heptanoyl-ACP:malonyl-[acyl-carrier-protein] C-acyltransferase (decarboxylating) (rxn05417_c0), EC 2.3.1.0
   Malonyl-acyl-carrierprotein- + 6-methyl-heptanoyl-ACP → CO2 + ACP + 8-methyl-3-oxo-nonanoyl-ACP  (cytosol)
   Genes: MOVS_RS05160 and MOVS_RS00070

152. 8-methyl-3-oxo-nonanoyl-ACP:NADP+ oxidoreductase (rxn05418_c0), EC 1.1.1.0
   NADPH + H+ + 8-methyl-3-oxo-nonanoyl-ACP ⇌ NADP + 8-methyl-3-hydroxy-nonanoyl-ACP  (cytosol)
   Genes: MOVS_RS08370 and MOVS_RS03895

153. guanylate kinase (GMP:dATP) (rxn09562_c0)
   H+ + dATP + GMP ⇌ GDP + dADP  (cytosol)
   Genes: MOVS_RS07675

154. RNA transcription (rxn13784_c0)
   → RNA transcription  (cytosol)
   Genes: MOVS_RS08890 and MOVS_RS04485 and MOVS_RS08885 and MOVS_RS07635 and MOVS_RS08410 and MOVS_RS02005 and MOVS_RS00745 and MOVS_RS04720 and MOVS_RS10750 and MOVS_RS09740

155. Ferrocytochrome-c:oxygen oxidoreductase (rxn00058_c0), EC 1.7.2.1, 1.9.3.1
   O2 + 4 H+ + 4 Cytochrome c2+ ⇌ 2 H2O + 4 Cytochrome c3+  (cytosol)
   Genes: MOVS_RS03390 or MOVS_RS03380 or MOVS_RS03375

156. aldehyde dehydrogenase (aminoacetaldehyde, NAD) (rxn05735_c0)
   H2O + NAD + Aminoacetaldehyde → NADH + Glycine + 2 H+  (cytosol)
   Genes: MOVS_RS02225 and MOVS_RS02960

157. aminopeptidase (rxn12643_c0), EC 3.4.13.18
   H2O + Ala-Leu → L-Alanine + L-Leucine  (cytosol)
   Genes: MOVS_RS01515 or MOVS_RS00250 or MOVS_RS07560 or MOVS_RS08860

158. FACOAL170(anteiso) (rxn05251_c0), EC 6.2.1.3
   ATP + CoA + fa12 → PPi + AMP + fa12coa  (cytosol)
   Genes: MOVS_RS02690 and MOVS_RS02685

159. 2-octaprenyl-6-methoxyphenol hydroxylase (rxn12224_c0)
   O2 + 2-Octaprenyl-6-methoxyphenol → H2O + 2-Octaprenyl-6-methoxy-1,4-benzoquinone  (cytosol)
   Genes: MOVS_RS03450

160. Protein biosynthesis (rxn13782_c0)
   → Protein biosynthesis  (cytosol)
   Genes: MOVS_RS09185 and MOVS_RS03980 and MOVS_RS08805 and MOVS_RS00980 and MOVS_RS08420 and MOVS_RS08500 and MOVS_RS02430 and MOVS_RS09710 and MOVS_RS03985 and MOVS_RS07410 and MOVS_RS08490 and MOVS_RS04335 and MOVS_RS00575 and MOVS_RS10440 and MOVS_RS08565 and MOVS_RS00585 and MOVS_RS08415 and MOVS_RS06720 and MOVS_RS02950 and MOVS_RS07950 and MOVS_RS03515 and MOVS_RS08425 and MOVS_RS01095 and MOVS_RS08475 and MOVS_RS03975 and MOVS_RS08900 and MOVS_RS08450 and MOVS_RS08510 and MOVS_RS08480 and MOVS_RS04310 and MOVS_RS08520 and MOVS_RS06890 and MOVS_RS08485 and MOVS_RS05570 and MOVS_RS08895 and MOVS_RS03805 and MOVS_RS08505 and MOVS_RS08455 and MOVS_RS08535 and MOVS_RS08440 and MOVS_RS00560 and MOVS_RS02010 and MOVS_RS08515 and MOVS_RS08530 and MOVS_RS04265 and MOVS_RS04305 and MOVS_RS05080 and MOVS_RS02755 and MOVS_RS08800 and MOVS_RS08465 and MOVS_RS08430 and MOVS_RS02260 and MOVS_RS03655 and MOVS_RS09175 and MOVS_RS02145 and MOVS_RS06895 and MOVS_RS03800 and MOVS_RS08470 and MOVS_RS10715 and MOVS_RS08380 and MOVS_RS08460 and MOVS_RS08525 and MOVS_RS08445 and MOVS_RS08405 and MOVS_RS08580 and MOVS_RS03765 and MOVS_RS01995 and MOVS_RS00555 and MOVS_RS10755 and MOVS_RS00570 and MOVS_RS08540 and MOVS_RS08495 and MOVS_RS08555 and MOVS_RS05335 and MOVS_RS00515 and MOVS_RS08905

161. citrate oxaloacetate-lyase (forming acetate from the pro-S carboxymethyl group of citrate) (rxn00265_c0), EC 4.1.3.6
   Citrate ⇌ Acetate + Oxaloacetate  (cytosol)
   Genes: MOVS_RS08670

162. 2-Acetolactate methylmutase (rxn02187_c0), EC 5.4.99.3
   ALCTT ⇌ 2-Oxo-3-hydroxyisovalerate  (cytosol)
   Genes: MOVS_RS08320

163. 3-Oxooctodecanoyl-ACP:malonyl-[acyl-carrier-protein] C-acyltransferase (decarboxylating) (rxn05460_c0), EC 2.3.1.0
   hexadecanoyl-acp + Malonyl-acyl-carrierprotein- → CO2 + ACP + 3-Oxooctodecanoyl-ACP  (cytosol)
   Genes: MOVS_RS05160 and MOVS_RS00070

164. 3-Hydroxyoctodecanoyl-ACP:NADP+ oxidoreductase (rxn05461_c0), EC 1.1.1.0
   NADPH + H+ + 3-Oxooctodecanoyl-ACP ⇌ NADP + 3-Hydroxyoctodecanoyl-ACP  (cytosol)
   Genes: MOVS_RS08370 and MOVS_RS03895

165. rxn04132 (rxn04132_c0)
   H2O + 5-Hydroxyisourate → CO2 + H+ + (R)-Allantoin  (cytosol)

166. D-mannose-6-phosphate aldose-ketose-isomerase (rxn00559_c0), EC 5.3.1.8
   D-mannose-6-phosphate ⇌ D-fructose-6-phosphate  (cytosol)
   Genes: MOVS_RS04590

167. D-glucose-6-phosphate aldose-ketose-isomerase (rxn00558_c0), EC 5.3.1.9
   D-glucose-6-phosphate ⇌ D-fructose-6-phosphate  (cytosol)
   Genes: MOVS_RS00410

168. FACOAL140(ISO) (rxn05247_c0), EC 6.2.1.3
   ATP + CoA + fa1 → PPi + AMP + fa1coa  (cytosol)
   Genes: MOVS_RS02690 and MOVS_RS02685

169. 4-methyl-trans-pent-2-enoyl-ACP:NAD+ oxidoreductase (A-specific) (rxn05445_c0), EC 1.3.1.0
   NADH + H+ + 4-methyl-trans-pent-2-enoyl-ACP → NAD + 4-methyl-pentanoyl-ACP  (cytosol)
   Genes: MOVS_RS04070

170. 4-methyl-pentanoyl-ACP:malonyl-[acyl-carrier-protein] C-acyltransferase (decarboxylating) (rxn05413_c0), EC 2.3.1.0
   Malonyl-acyl-carrierprotein- + 4-methyl-pentanoyl-ACP → CO2 + ACP + 6-methyl-3-oxo-heptanoyl-ACP  (cytosol)
   Genes: MOVS_RS05160 and MOVS_RS00070

171. 6-methyl-3-oxo-heptanoyl-ACP:NADP+ oxidoreductase (rxn05414_c0), EC 1.1.1.0
   NADPH + H+ + 6-methyl-3-oxo-heptanoyl-ACP ⇌ NADP + 6-methyl-3-hydroxy-heptanoyl-ACP  (cytosol)
   Genes: MOVS_RS08370 and MOVS_RS03895

172. 12-methyl-trans-tridec-2-enoyl-ACP:NAD+ oxidoreductase (A-specific) (rxn05449_c0), EC 1.3.1.0
   NADH + H+ + 12-methyl-trans-tridec-2-enoyl-ACP → NAD + 12-methyl-tridecanoyl-ACP  (cytosol)
   Genes: MOVS_RS04070

173. 12-methyl-tridecanoyl-ACP:malonyl-[acyl-carrier-protein] C-acyltransferase (decarboxylating) (rxn05429_c0), EC 2.3.1.0
   Malonyl-acyl-carrierprotein- + 12-methyl-tridecanoyl-ACP → CO2 + ACP + 14-methyl-3-oxo-pentadecanoyl-ACP  (cytosol)
   Genes: MOVS_RS05160 and MOVS_RS00070

174. 14-methyl-3-oxo-pentadecanoyl-ACP:NADP+ oxidoreductase (rxn05430_c0), EC 1.1.1.0
   NADPH + H+ + 14-methyl-3-oxo-pentadecanoyl-ACP ⇌ NADP + 14-methyl-3-hydroxy-pentadecanoyl-ACP  (cytosol)
   Genes: MOVS_RS08370 and MOVS_RS03895

175. glycerol-3-phosphate: acyl-coa acyltransferase (16:0) (rxn10202_c0), EC 2.3.1.15
   H+ + Glycerol-3-phosphate + Palmitoyl-CoA → CoA + 1-hexadecanoyl-sn-glycerol 3-phosphate  (cytosol)
   Genes: MOVS_RS10085

176. palmitoyl-1-acylglycerol-3-phosphate O-acyltransferase (rxn10211_c0), EC 2.3.1.51
   Palmitoyl-CoA + 1-hexadecanoyl-sn-glycerol 3-phosphate → CoA + 1,2-dihexadecanoyl-sn-glycerol 3-phosphate  (cytosol)
   Genes: MOVS_RS02400

177. FACOAL170(ISO) (rxn05252_c0), EC 6.2.1.3
   ATP + CoA + fa11 → PPi + AMP + fa11coa  (cytosol)
   Genes: MOVS_RS02690 and MOVS_RS02685

178. FACOAL150(ISO) (rxn05249_c0), EC 6.2.1.3
   ATP + CoA + fa3 → PPi + AMP + fa3coa  (cytosol)
   Genes: MOVS_RS02690 and MOVS_RS02685

179. Dihydrolipoamide:NAD+ oxidoreductase (rxn01241_c0), EC 1.8.1.4
   NAD + Dihydrolipoamide ⇌ NADH + H+ + Lipoamide  (cytosol)
   Genes: MOVS_RS00395 or MOVS_RS06685

180. 8-methyl-trans-non-2-enoyl-ACP:NAD+ oxidoreductase (A-specific) (rxn05447_c0), EC 1.3.1.0
   NADH + H+ + 8-methyl-trans-non-2-enoyl-ACP → NAD + 8-methyl-nonanoyl-ACP  (cytosol)
   Genes: MOVS_RS04070

181. 8-methyl-nonanoyl-ACP:malonyl-[acyl-carrier-protein] C-acyltransferase (decarboxylating) (rxn05421_c0), EC 2.3.1.0
   Malonyl-acyl-carrierprotein- + 8-methyl-nonanoyl-ACP → CO2 + ACP + 10-methyl-3-oxo-undecanoyl-ACP  (cytosol)
   Genes: MOVS_RS05160 and MOVS_RS00070

182. 10-methyl-3-oxo-undecanoyl-ACP:NADP+ oxidoreductase (rxn05422_c0), EC 1.1.1.0
   NADPH + H+ + 10-methyl-3-oxo-undecanoyl-ACP ⇌ NADP + 10-methyl-3-hydroxy-undecanoyl-ACP  (cytosol)
   Genes: MOVS_RS08370 and MOVS_RS03895

183. rxn04133 (rxn04133_c0)
   H2O + 5-Hydroxyisourate → CO2 + H+ + Allantoin  (cytosol)

184. protein-dithiol:NADP+ oxidoreductase (rxn06526_c0), EC 1.8.1.8
   NADP + Protein dithiol ⇌ NADPH + H+ + Protein disulfide  (cytosol)
   Genes: MOVS_RS06925

185. trans-Octodec-2-enoyl-ACP:NAD+ oxidoreductase (A-specific) (rxn05464_c0), EC 1.3.1.0
   NADH + H+ + trans-Octodec-2-enoyl-ACP → NAD + Octodecanoyl-ACP  (cytosol)
   Genes: MOVS_RS04070

186. 2-Methylpropanoyl-CoA:oxygen 2,3-oxidoreductase (rxn01923_c0), EC 1.3.99.2
   O2 + 2 Isobutyryl-CoA → 2 H2O + 2 Methacrylyl-CoA  (cytosol)
   Genes: MOVS_RS10030

187. menaquinone biosynthesis protein-related (rxn04675_c0), EC 2.5.1.64, 4.1.1.71, 4.1.3.-
   2-Oxoglutarate + H+ + Isochorismate → CO2 + Pyruvate + SHCHC  (cytosol)

188. 2-Acetolactate pyruvate-lyase (carboxylating) (rxn02185_c0), EC 2.2.1.6
   TPP + ALCTT ⇌ Pyruvate + 2-Hydroxyethyl-ThPP  (cytosol)
   Genes: MOVS_RS08345 and MOVS_RS08350

189. (S)-2-Aceto-2-hydroxybutanoate pyruvate-lyase (carboxylating) (rxn03194_c0), EC 2.2.1.6
   2-Oxobutyrate + 2-Hydroxyethyl-ThPP ⇌ TPP + 2-Aceto-2-hydroxybutanoate  (cytosol)
   Genes: MOVS_RS08345 and MOVS_RS08350

190. rxn12008 (rxn12008_c0), EC 2.5.1.-
   Isopentenyldiphosphate + all-trans-Heptaprenyl diphosphate → PPi + H+ + Farnesylfarnesylgeraniol  (cytosol)

191. Methyltransferase (rxn11944_c0), EC 2.1.1.-
   S-Adenosyl-homocysteine + H+ + 5-Methyltetrahydropteroyltri-L-glutamate ⇌ S-Adenosyl-L-methionine + Tetrahydropteroyltri-L-glutamate  (cytosol)
   Genes: MOVS_RS05100

192. Spermidine synthase (rxn13085_c0)
   S-Adenosyl-L-methionine + Putrescine → CO2 + 5-Methylthioadenosine + Spermidine  (cytosol)

193. S-Adenosyl-L-methionine hydrolase (rxn00125_c0), EC 3.3.1.2
   H+ + 5-Methylthioadenosine + L-Homoserine → H2O + S-Adenosyl-L-methionine  (cytosol)

194. 5-methyltetrahydropteroyltri-l-glutamate synthesis (rxn12215_c0)
   NADH + L-Serine + H+ + Tetrahydropteroyltri-L-glutamate → H2O + NAD + Glycine + 5-Methyltetrahydropteroyltri-L-glutamate  (cytosol)

195. peptide-methionine:thioredoxin-disulfide S-oxidoreductase (rxn07438_c0), EC 1.8.4.12
   H2O + trdox + Peptide-L-methionine ⇌ trdrd + Peptide-L-methionine (R)-S-oxide  (cytosol)
   Genes: MOVS_RS06210

196. hydrogen peroxide reductase (thioredoxin) (rxn09296_c0), EC 1.11.1.-
   H2O2 + trdrd → 2 H2O + trdox  (cytosol)
   Genes: MOVS_RS06530 and MOVS_RS09070